Cardiolipin Biosynthesis CL(11:0/11:0/18:0/20:0) (PW184302)

Organism: Homo sapiens
Category: Metabolic

Summary:
Cardiolipin (CL) is an important component of the inner mitochondrial membrane where it constitutes about 20% of the total lipid composition. It is essential for the optimal function of numerous enzymes that are involved in mitochondrial energy metabolism (Wikipedia). Cardiolipin biosynthesis occurs mainly in the mitochondria, but there also exists an alternative synthesis route for CDP-diacylglycerol that takes place in the endoplasmic reticulum. This second route may supplement this pathway. All membrane-localized enzymes are coloured dark green in the image. First, dihydroxyacetone phosphate (or glycerone phosphate) from glycolysis is used by the cytosolic enzyme glycerol-3-phosphate dehydrogenase [NAD(+)] to synthesize sn-glycerol 3-phosphate. Second, the mitochondrial outer membrane enzyme glycerol-3-phosphate acyltransferase esterifies an acyl-group to the sn-1 position of sn-glycerol 3-phosphate to form 1-acyl-sn-glycerol 3-phosphate (lysophosphatidic acid or LPA). Third, the enzyme 1-acyl-sn-glycerol-3-phosphate acyltransferase converts LPA into phosphatidic acid (PA or 1,2-diacyl-sn-glycerol 3-phosphate) by esterifying an acyl-group to the sn-2 position of the glycerol backbone. PA is then transferred to the inner mitochondrial membrane to continue cardiolipin synthesis. Fourth, magnesium-dependent phosphatidate cytidylyltransferase catalyzes the conversion of PA into CDP-diacylglycerol. Fifth, CDP-diacylglycerol--glycerol-3-phosphate 3-phosphatidyltransferase synthesizes phosphatidylglycerophosphate (PGP). Sixth, phosphatidylglycerophosphatase and protein-tyrosine phosphatase dephosphorylates PGP to form phosphatidylglycerol (PG). Last, cardiolipin synthase catalyzes the synthesis of cardiolipin by transferring a phosphatidyl group from a second CDP-diacylglycerol to PG. It requires a divalent metal cation cofactor.

Proteins:
Glycerol-3-phosphate dehydrogenase [NAD(+)], cytoplasmic (GPD1, P21695); 1-Acyl-sn-glycerol-3-phosphate acyltransferase epsilon (AGPAT5, Q9NUQ2); Phosphatidate cytidylyltransferase 2 (CDS2, O95674); CDP-diacylglycerol--glycerol-3-phosphate 3-phosphatidyltransferase, mitochondrial (PGS1, Q32NB8); Phosphatidylglycerophosphatase and protein-tyrosine phosphatase 1 (PTPMT1, Q8WUK0); Cardiolipin synthase (CRLS1, Q9UJA2); Glycerol-3-phosphate acyltransferase

Genes in the diagram:
GPAM

Metabolites:
CDP-DG(18:0/20:0); Coenzyme A; Cytidine monophosphate; Cytidine triphosphate; Dihydroxyacetone phosphate; Glycerol 3-phosphate; Hydrogen Ion; NAD; NADH; PG(16:0/16:0); Phosphate; Pyrophosphate; Undecanoyl-CoA; Water

Reactions among these elements:
1. Dihydroxyacetone phosphate + NADH => Glycerol 3-phosphate + NAD; catalyst: Glycerol-3-phosphate dehydrogenase [NAD(+)], cytoplasmic (GPD1)

References:
PMID 16678169, PMID 21173190, PMID 22409430, PMID 18238778, PMID 16460752